One subsystem of 1408283.5 (emmamglass/PATHGENN), a genome-scale metabolic model of Clostridium botulinum CDC_1436: 11 reactions and 27 genes.
The model file names no subsystems; reactions are grouped by the subsystem or pathway that their identifiers have in BiGG, VMH, KEGG or MetaCyc, so a group may be only a fragment of its pathway.
Gene identifiers with a prefix, such as cbi:CLJ_B1992, appear to be sequence matches in KEGG and can belong to other species.

1. Lactate Racemase, EC 5.1.2.1
   L-Lactate <-> D-Lactate  (cytosol)
   Genes: cbi:CLJ_B1992 or cbi:CLJ_B2223 or cbi:CLJ_B1051

2. D-Lactate Dehydrogenase, EC 1.1.1.28
   NAD + D-Lactate <-> NADH + Pyruvate + H+  (cytosol)
   Genes: cbi:CLJ_B3563 or stan:STA3757_04870

3. ATP:pyruvate, water phosphotransferase, EC 2.7.9.2
   H2O + ATP + Pyruvate -> Phosphate + AMP + Phosphoenolpyruvate + 3 H+  (cytosol)
   Genes: bsu:BSU35190

4. NTP:pyruvate O2-phosphotransferase, EC 2.7.1.40
   NTP + Pyruvate <-> NDP + Phosphoenolpyruvate + H+  (cytosol)
   Genes: cbi:CLJ_B3675

5. Pyruvate Formate Lyase, EC 2.3.1.54
   CoA + Pyruvate <-> Acetyl-CoA + Formate  (cytosol)
   Genes: cbi:CLJ_B3488 or cbn:CbC4_2142 or cno:NT01CX_1220

6. Acetyl Adenylate:Coa Acetyltransferase, EC 6.2.1.1
   CoA + Acetyl adenylate <-> AMP + Acetyl-CoA + H+  (cytosol)
   Genes: rch:RUM_09930

7. 'malic' enzyme, EC 1.1.1.38, 1.1.1.39
   NAD + L-Malate <-> NADH + CO2 + Pyruvate  (cytosol)
   Genes: cbi:CLJ_B0258

8. Ppdk, EC 2.7.9.1
   ATP + Phosphate + Pyruvate -> PPi + AMP + Phosphoenolpyruvate + 2 H+  (cytosol)
   Genes: cbi:CLJ_B3198

9. Glyoxalase Ii, EC 3.1.2.6
   H2O + (R)-S-Lactoylglutathione <-> GSH + H+ + D-Lactate  (cytosol)
   Genes: bpsi:IX83_06805 or cbn:CbC4_1067 or dti:Desti_1627 or haxi:HAALTHF_35130n or cby:CLM_3462 or paej:H70737_11670 or ckl:CKL_3322 or bacc:BRDCF_p2243 or asul:DFR86_10350

10. (R)-S-Lactoylglutathione methylglyoxal-lyase (isomerizing), EC 4.4.1.5
   (R)-S-Lactoylglutathione <-> GSH + 2-Oxopropanal  (cytosol)
   Genes: cbi:CLJ_B0709 or efc:EFAU004_01644 or vfi:VF_A0640 or cbi:CLJ_B1632 or cbb:CLD_2397

11. ATP:acetate adenylyltransferase, EC 6.2.1.1
   ATP + Acetate -> Acetyl adenylate + PPi  (cytosol)
   Genes: rch:RUM_09930

Genes: cbi:CLJ_B1992, cbi:CLJ_B2223, cbi:CLJ_B1051, bsu:BSU35190, cbi:CLJ_B0709, efc:EFAU004_01644, vfi:VF_A0640, cbi:CLJ_B1632, cbb:CLD_2397, cbi:CLJ_B3563, stan:STA3757_04870, bpsi:IX83_06805, cbn:CbC4_1067, dti:Desti_1627, haxi:HAALTHF_35130n, cby:CLM_3462, paej:H70737_11670, ckl:CKL_3322, bacc:BRDCF_p2243, asul:DFR86_10350, cbi:CLJ_B3675, cbi:CLJ_B3488, cbn:CbC4_2142, cno:NT01CX_1220, cbi:CLJ_B0258, cbi:CLJ_B3198, rch:RUM_09930

Subsystem: Pyruvate metabolism